One subsystem of bin30.mdl (vicru93/Community-scale-metabolic-modelling-in-AD), a genome-scale metabolic model of an organism or community that the file does not name: 39 reactions and 26 genes.
The model file names no subsystems; reactions are grouped by the subsystem or pathway that their identifiers have in BiGG, VMH, KEGG or MetaCyc, so a group may be only a fragment of its pathway.

1. (3R)-3-Hydroxybutanoyl-[acyl-carrier-protein] hydro-lyase, EC 2.3.1.85, 4.2.1.61, 4.2.1.58, 2.3.1.86, 4.2.1.59
   (R)-3-Hydroxyoctanoyl-[acyl-carrier protein] <=> H2O + (2E)-Octenoyl-[acp]  (cytosol)
   Genes: bin30.fa_assembly.RAST.CDS.1907
   KEGG R04537; MetaNetX MNXR94888

2. Octanoyl-[acyl-carrier protein]:malonyl-CoA C-acyltransferase(decarboxylating, oxoacyl- and enoyl-reducing), EC 1.3.1.9, 2.3.1.86
   NADH + H+ + (2E)-Octenoyl-[acp] => NAD + Octanoyl-ACP  (cytosol)
   Genes: bin30.fa_assembly.RAST.CDS.542_mRNA and bin30.fa_assembly.RAST.CDS.542
   KEGG R04958; MetaNetX MNXR109249

3. fatty-acyl-ACP hydrolase, EC 3.1.2.14, 3.1.2.-
   H2O + Octanoyl-ACP => H+ + octanoate + ACP  (cytosol)
   Genes: bin30.fa_assembly.RAST.CDS.1258_mRNA and bin30.fa_assembly.RAST.CDS.1258
   Rhea 30134; KEGG R08157; MetaNetX MNXR111734

4. [Acyl-carrier-protein] acetyltransferase
   CoA + H+ + hexadecanoyl-acp <=> Palmitoyl-CoA + ACP  (cytosol)
   Genes: bin30.fa_assembly.RAST.CDS.1183_mRNA and bin30.fa_assembly.RAST.CDS.1183
   KEGG R10700; MetaNetX MNXR114020

5. Malonyl-CoA:[acyl-carrier-protein] S-malonyltransferase, EC 2.3.1.39, 2.3.1.85, 2.3.1.86
   H+ + Malonyl-CoA + ACP <=> CoA + Malonyl-acyl-carrierprotein-  (cytosol)
   Genes: bin30.fa_assembly.RAST.CDS.835_mRNA and bin30.fa_assembly.RAST.CDS.1183_mRNA and bin30.fa_assembly.RAST.CDS.835 and bin30.fa_assembly.RAST.CDS.1183
   Rhea 41795; KEGG R01626; MetaNetX MNXR101421

6. butyryl-[acyl-carrier protein]:malonyl-[acyl-carrier-protein] C-acyltransferase (decarboxylating), EC 2.3.1.85, 2.3.1.180, 2.3.1.86, 2.3.1.179, 2.3.1.41
   Butyryl-ACP + Malonyl-acyl-carrierprotein- => CO2 + 3-Oxohexanoyl-[acp] + ACP  (cytosol)
   Genes: (bin30.fa_assembly.RAST.CDS.349_mRNA and bin30.fa_assembly.RAST.CDS.1070 and bin30.fa_assembly.RAST.CDS.1070_mRNA and bin30.fa_assembly.RAST.CDS.349) or (bin30.fa_assembly.RAST.CDS.834 and bin30.fa_assembly.RAST.CDS.834_mRNA)
   Rhea 42251; KEGG R04952; MetaNetX MNXR109245

7. (3R)-3-Hydroxyhexanoyl-[acyl-carrier-protein]:NADP+ oxidoreductase, EC 2.3.1.86, 2.3.1.85, 1.1.1.100
   NADP + D-3-Hydroxyhexanoyl-[acp] <=> NADPH + 3-Oxohexanoyl-[acp]  (cytosol)
   Genes: bin30.fa_assembly.RAST.CDS.420
   KEGG R04953; MetaNetX MNXR122847, MNXR94952

8. acetyl-CoA:[acyl-carrier-protein] S-acetyltransferase, EC 2.3.1.85, 2.3.1.180, 2.3.1.86, 2.3.1.179, 2.3.1.38
   Acetyl-CoA + ACP <=> CoA + Acetyl-ACP  (cytosol)
   Genes: bin30.fa_assembly.RAST.CDS.835_mRNA and bin30.fa_assembly.RAST.CDS.835
   KEGG R01624; MetaNetX MNXR95376

9. Acyl-[acyl-carrier-protein]:malonyl-[acyl-carrier-protein] C-acyltransferase (decarboxylating), EC 2.3.1.85, 2.3.1.180, 2.3.1.86, 2.3.1.179, 2.3.1.41
   Malonyl-acyl-carrierprotein- + Acetyl-ACP => CO2 + Acetoacetyl-ACP + ACP  (cytosol)
   Genes: (bin30.fa_assembly.RAST.CDS.349_mRNA and bin30.fa_assembly.RAST.CDS.1070 and bin30.fa_assembly.RAST.CDS.1070_mRNA and bin30.fa_assembly.RAST.CDS.349) or (bin30.fa_assembly.RAST.CDS.834 and bin30.fa_assembly.RAST.CDS.834_mRNA)
   KEGG R04355; MetaNetX MNXR100912

10. (3R)-3-Hydroxybutanoyl-[acyl-carrier protein]:NADP+ oxidoreductase, EC 2.3.1.86, 2.3.1.85, 1.1.1.100
   NADP + (R)-3-Hydroxybutanoyl-[acyl-carrier protein] <=> NADPH + Acetoacetyl-ACP  (cytosol)
   Genes: bin30.fa_assembly.RAST.CDS.420
   KEGG R04533; MetaNetX MNXR94951

11. hexanoyl-[acyl-carrier protein]:malonyl-[acyl-carrier-protein] C-acyltransferase (decarboxylating), EC 2.3.1.85, 2.3.1.180, 2.3.1.86, 2.3.1.179, 2.3.1.41
   H+ + Hexanoyl-ACP + Malonyl-acyl-carrierprotein- => CO2 + 3-oxooctanoyl-acp + ACP  (cytosol)
   Genes: (bin30.fa_assembly.RAST.CDS.349_mRNA and bin30.fa_assembly.RAST.CDS.1070 and bin30.fa_assembly.RAST.CDS.1070_mRNA and bin30.fa_assembly.RAST.CDS.349) or (bin30.fa_assembly.RAST.CDS.834 and bin30.fa_assembly.RAST.CDS.834_mRNA)
   KEGG R04957; MetaNetX MNXR109248

12. (3R)-3-Hydroxyoctanoyl-[acyl-carrier-protein]:NADP+ oxidoreductase, EC 2.3.1.86, 2.3.1.85, 1.1.1.100
   NADP + (R)-3-Hydroxyoctanoyl-[acyl-carrier protein] <=> NADPH + H+ + 3-oxooctanoyl-acp  (cytosol)
   Genes: bin30.fa_assembly.RAST.CDS.420
   KEGG R04536; MetaNetX MNXR94953

13. FabH, EC 2.3.1.180
   Acetyl-CoA + Malonyl-acyl-carrierprotein- => CoA + CO2 + Acetoacetyl-ACP  (cytosol)
   Genes: bin30.fa_assembly.RAST.CDS.1070 and bin30.fa_assembly.RAST.CDS.349
   Rhea 12081, 12083; KEGG R10707; MetaNetX MNXR100913

14. Decanoyl-[acyl-carrier protein]:malonyl-[acyl-carrier-protein] C-acyltransferase (decarboxylating), EC 2.3.1.85, 2.3.1.180, 2.3.1.86, 2.3.1.179, 2.3.1.41
   Decanoyl-ACP + Malonyl-acyl-carrierprotein- => CO2 + 3-oxododecanoyl-acp + ACP  (cytosol)
   Genes: (bin30.fa_assembly.RAST.CDS.349_mRNA and bin30.fa_assembly.RAST.CDS.1070 and bin30.fa_assembly.RAST.CDS.1070_mRNA and bin30.fa_assembly.RAST.CDS.349) or (bin30.fa_assembly.RAST.CDS.834 and bin30.fa_assembly.RAST.CDS.834_mRNA)
   KEGG R04963; MetaNetX MNXR109254

15. (3R)-3-Hydroxydodecanoyl-[acyl-carrier-protein]:NADP+ oxidoreductase, EC 2.3.1.86, 2.3.1.85, 1.1.1.100
   NADP + D-3-Hydroxydodecanoyl-[acp] <=> NADPH + 3-oxododecanoyl-acp  (cytosol)
   Genes: bin30.fa_assembly.RAST.CDS.420
   KEGG R04964; MetaNetX MNXR94942, MNXR122850

16. dodecanoyl-[acyl-carrier-protein]:malonyl-[acyl-carrier-protein] C-acyltransferase (decarboxylating), EC 2.3.1.85, 2.3.1.180, 2.3.1.86, 2.3.1.179, 2.3.1.41
   Dodecanoyl-ACP + Malonyl-acyl-carrierprotein- => CO2 + 3-oxotetradecanoyl-acp + ACP  (cytosol)
   Genes: (bin30.fa_assembly.RAST.CDS.349_mRNA and bin30.fa_assembly.RAST.CDS.1070 and bin30.fa_assembly.RAST.CDS.1070_mRNA and bin30.fa_assembly.RAST.CDS.349) or (bin30.fa_assembly.RAST.CDS.834 and bin30.fa_assembly.RAST.CDS.834_mRNA)
   KEGG R04726; MetaNetX MNXR109082

17. (3R)-3-Hydroxytetradecanoyl-[acyl-carrier-protein]:NADP+ oxidoreductase, EC 2.3.1.86, 2.3.1.85, 1.1.1.100
   NADP + HMA <=> NADPH + 3-oxotetradecanoyl-acp  (cytosol)
   Genes: bin30.fa_assembly.RAST.CDS.420
   KEGG R04566; MetaNetX MNXR94944

18. Tetradecanoyl-[acyl-carrier protein]:malonyl-[acyl-carrier-protein] C-acyltransferase (decarboxylating), EC 2.3.1.85, 2.3.1.180, 2.3.1.86, 2.3.1.179, 2.3.1.41
   Myristoyl-ACP + Malonyl-acyl-carrierprotein- => CO2 + 3-oxohexadecanoyl-acp + ACP  (cytosol)
   Genes: (bin30.fa_assembly.RAST.CDS.349_mRNA and bin30.fa_assembly.RAST.CDS.1070 and bin30.fa_assembly.RAST.CDS.1070_mRNA and bin30.fa_assembly.RAST.CDS.349) or (bin30.fa_assembly.RAST.CDS.834 and bin30.fa_assembly.RAST.CDS.834_mRNA)
   KEGG R04968; MetaNetX MNXR109257

19. (3R)-3-Hydroxypalmitoyl-[acyl-carrier-protein]:NADP+ oxidoreductase, EC 2.3.1.86, 2.3.1.85, 1.1.1.100
   NADP + R-3-hydroxypalmitoyl-acyl-carrierprotein- <=> NADPH + 3-oxohexadecanoyl-acp  (cytosol)
   Genes: bin30.fa_assembly.RAST.CDS.420
   KEGG R04543; MetaNetX MNXR94946

20. Octanoyl-[acyl-carrier protein]:malonyl-[acyl-carrier-protein] C-acyltransferase (decarboxylating), EC 2.3.1.85, 2.3.1.180, 2.3.1.86, 2.3.1.179, 2.3.1.41
   Octanoyl-ACP + Malonyl-acyl-carrierprotein- => CO2 + 3-oxodecanoyl-acp + ACP  (cytosol)
   Genes: (bin30.fa_assembly.RAST.CDS.349_mRNA and bin30.fa_assembly.RAST.CDS.1070 and bin30.fa_assembly.RAST.CDS.1070_mRNA and bin30.fa_assembly.RAST.CDS.349) or (bin30.fa_assembly.RAST.CDS.834 and bin30.fa_assembly.RAST.CDS.834_mRNA)
   KEGG R04960; MetaNetX MNXR109251

21. (3R)-3-Hydroxydecanoyl-[acyl-carrier-protein]:NADP+ oxidoreductase, EC 2.3.1.86, 2.3.1.85, 1.1.1.100
   NADP + (R)-3-Hydroxydecanoyl-[acyl-carrier protein] <=> NADPH + H+ + 3-oxodecanoyl-acp  (cytosol)
   Genes: bin30.fa_assembly.RAST.CDS.420
   KEGG R04534; MetaNetX MNXR94941

22. (3R)-3-Hydroxybutanoyl-[acyl-carrier-protein] hydro-lyase, EC 4.2.1.58
   (R)-3-Hydroxybutanoyl-[acyl-carrier protein] <=> H2O + But-2-enoyl-[acyl-carrier protein]  (cytosol)
   Genes: bin30.fa_assembly.RAST.CDS.1907
   KEGG R04428; MetaNetX MNXR94886

23. Butyryl-[acyl-carrier protein]:malonyl-CoA C-acyltransferase(decarboxylating, oxoacyl- and enoyl-reducing), EC 1.3.1.9, 2.3.1.86
   NADH + 2 H+ + But-2-enoyl-[acyl-carrier protein] => NAD + Butyryl-ACP  (cytosol)
   Genes: bin30.fa_assembly.RAST.CDS.542_mRNA and bin30.fa_assembly.RAST.CDS.542
   KEGG R04429; MetaNetX MNXR108883

24. (3R)-3-Hydroxypalmitoyl-[acyl-carrier-protein] hydro-lyase, EC 2.3.1.86, 2.3.1.85, 4.2.1.59, 4.2.1.61
   HMA <=> H2O + (2E)-Tetradecenoyl-[acp]  (cytosol)
   Genes: bin30.fa_assembly.RAST.CDS.1907
   KEGG R04568; MetaNetX MNXR94879

25. Tetradecanoyl-[acyl-carrier protein]:malonyl-CoA C-acyltransferase(decarboxylating, oxoacyl- and enoyl-reducing), EC 1.3.1.9, 2.3.1.86
   NADH + 2 H+ + (2E)-Tetradecenoyl-[acp] => NAD + Myristoyl-ACP  (cytosol)
   Genes: bin30.fa_assembly.RAST.CDS.542_mRNA and bin30.fa_assembly.RAST.CDS.542
   KEGG R04966; MetaNetX MNXR109255

26. fatty-acid--CoA ligase (hexadecenoate), peroxisomal
   ATP + CoA + hexadecenoate => PPi + AMP + Hexadecenoyl-CoA  (cytosol)
   Genes: bin30.fa_assembly.RAST.CDS.1222_mRNA and bin30.fa_assembly.RAST.CDS.915 and bin30.fa_assembly.RAST.CDS.670 and bin30.fa_assembly.RAST.CDS.915_mRNA and bin30.fa_assembly.RAST.CDS.1222 and bin30.fa_assembly.RAST.CDS.2119_mRNA and bin30.fa_assembly.RAST.CDS.670_mRNA and bin30.fa_assembly.RAST.CDS.2119 and bin30.fa_assembly.RAST.CDS.434_mRNA and bin30.fa_assembly.RAST.CDS.434
   MetaNetX MNXR136034

27. (3R)-3-Hydroxybutanoyl-[acyl-carrier-protein] hydro-lyase, EC 2.3.1.86, 2.3.1.85, 4.2.1.59, 4.2.1.58
   D-3-Hydroxyhexanoyl-[acp] <=> H2O + (2E)-Hexenoyl-[acp]  (cytosol)
   Genes: bin30.fa_assembly.RAST.CDS.1907
   KEGG R04954; MetaNetX MNXR94887, MNXR122848

28. Hexanoyl-[acyl-carrier protein]:malonyl-CoA C-acyltransferase(decarboxylating, oxoacyl- and enoyl-reducing), EC 1.3.1.9, 2.3.1.86
   NADH + H+ + (2E)-Hexenoyl-[acp] => NAD + Hexanoyl-ACP  (cytosol)
   Genes: bin30.fa_assembly.RAST.CDS.542_mRNA and bin30.fa_assembly.RAST.CDS.542
   KEGG R04955; MetaNetX MNXR109246

29. (3R)-3-Hydroxybutanoyl-[acyl-carrier-protein] hydro-lyase, EC 2.3.1.85, 4.2.1.61, 4.2.1.60, 4.2.1.58, 2.3.1.86, 4.2.1.59
   D-3-Hydroxydodecanoyl-[acp] <=> H2O + (2E)-Dodecenoyl-[acp]  (cytosol)
   Genes: bin30.fa_assembly.RAST.CDS.1907
   KEGG R04965; MetaNetX MNXR122851, MNXR94877

30. Dodecanoyl-[acyl-carrier protein]:malonyl-CoA C-acyltransferase(decarboxylating, oxoacyl- and enoyl-reducing), EC 1.3.1.9, 2.3.1.86
   NADH + 2 H+ + (2E)-Dodecenoyl-[acp] => NAD + Dodecanoyl-ACP  (cytosol)
   Genes: bin30.fa_assembly.RAST.CDS.542_mRNA and bin30.fa_assembly.RAST.CDS.542
   KEGG R04724; MetaNetX MNXR109080

31. Dodecanoyl-[acyl-carrier-protein] hydrolase, EC 3.1.2.14, 3.1.2.21
   H2O + Dodecanoyl-ACP => H+ + ddca + ACP  (cytosol)
   Genes: bin30.fa_assembly.RAST.CDS.1258_mRNA and bin30.fa_assembly.RAST.CDS.1258
   Rhea 30122, 30120; KEGG R04014; MetaNetX MNXR108591

32. (3R)-3-Hydroxypalmitoyl-[acyl-carrier-protein] hydro-lyase, EC 2.3.1.86, 2.3.1.85, 4.2.1.61
   R-3-hydroxypalmitoyl-acyl-carrierprotein- <=> H2O + (2E)-Hexadecenoyl-[acp]  (cytosol)
   Genes: bin30.fa_assembly.RAST.CDS.1907
   KEGG R04544; MetaNetX MNXR94881

33. Hexadecanoyl-[acyl-carrier protein]:malonyl-CoA C-acyltransferase(decarboxylating, oxoacyl- and enoyl-reducing), EC 1.3.1.9, 2.3.1.86
   NADH + H+ + (2E)-Hexadecenoyl-[acp] => NAD + hexadecanoyl-acp  (cytosol)
   Genes: bin30.fa_assembly.RAST.CDS.542_mRNA and bin30.fa_assembly.RAST.CDS.542
   KEGG R04969; MetaNetX MNXR109258

34. Oleoyl-[acyl-carrier-protein] hydrolase, EC 2.3.1.85, 3.1.2.14
   H2O + hexadecanoyl-acp => Palmitate + ACP  (cytosol)
   Genes: bin30.fa_assembly.RAST.CDS.1258_mRNA and bin30.fa_assembly.RAST.CDS.1258
   Rhea 41935; KEGG R01706; MetaNetX MNXR107135

35. Palmitate:CoA ligase (AMP-forming), EC 6.2.1.3
   ATP + CoA + Palmitate => PPi + AMP + H+ + Palmitoyl-CoA  (cytosol)
   Genes: bin30.fa_assembly.RAST.CDS.1222_mRNA and bin30.fa_assembly.RAST.CDS.915 and bin30.fa_assembly.RAST.CDS.670 and bin30.fa_assembly.RAST.CDS.915_mRNA and bin30.fa_assembly.RAST.CDS.1222 and bin30.fa_assembly.RAST.CDS.2119_mRNA and bin30.fa_assembly.RAST.CDS.670_mRNA and bin30.fa_assembly.RAST.CDS.2119 and bin30.fa_assembly.RAST.CDS.434_mRNA and bin30.fa_assembly.RAST.CDS.434
   Rhea 30754; KEGG R01280; MetaNetX MNXR99153

36. (3R)-3-Hydroxybutanoyl-[acyl-carrier-protein] hydro-lyase, EC 2.3.1.85, 4.2.1.61, 4.2.1.60, 4.2.1.58, 2.3.1.86
   (R)-3-Hydroxydecanoyl-[acyl-carrier protein] <=> H2O + H+ + (2E)-Decenoyl-[acp]  (cytosol)
   Genes: bin30.fa_assembly.RAST.CDS.1907
   KEGG R04535; MetaNetX MNXR94876

37. Decanoyl-[acyl-carrier protein]:malonyl-CoA C-acyltransferase(decarboxylating, oxoacyl- and enoyl-reducing), EC 1.3.1.9, 2.3.1.86
   NADH + 2 H+ + (2E)-Decenoyl-[acp] => NAD + Decanoyl-ACP  (cytosol)
   Genes: bin30.fa_assembly.RAST.CDS.542_mRNA and bin30.fa_assembly.RAST.CDS.542
   KEGG R04961; MetaNetX MNXR109252

38. fatty-acyl-ACP hydrolase, EC 3.1.2.14, 3.1.2.-
   H2O + Decanoyl-ACP => H+ + Decanoate + ACP  (cytosol)
   Genes: bin30.fa_assembly.RAST.CDS.1258_mRNA and bin30.fa_assembly.RAST.CDS.1258
   Rhea 30118; KEGG R08158; MetaNetX MNXR111735

39. Acetyl-CoA:carbon-dioxide ligase (ADP-forming), EC 6.4.1.2
   ATP + Acetyl-CoA + H2CO3 => ADP + Phosphate + H+ + Malonyl-CoA  (cytosol)
   Rhea 11309, 11311; KEGG R00742; MetaNetX MNXR95219

Subsystem: Fatty acid biosynthesis